EMBL GEMs Bifidobacterium coryneforme LMG18911: Anaplerotic Reactions
Organism: Bifidobacterium coryneforme LMG18911
3 reactions and 3 genes.
The model file names no subsystems; reactions are grouped by the subsystem or pathway that their identifiers have in BiGG, VMH, KEGG or MetaCyc, so a group may be only a fragment of its pathway.

reaction | equation | compartment | EC | gene rule | PMID
PPA: Inorganic diphosphatase | H2O + Diphosphate -> H+ + 2 Phosphate | cytosol | 3.6.1.1 | bcor_RS06375 [WP_033491197_1] or bcor_RS04035 [WP_033498539_1] | -
PPA2: Inorganic triphosphatase | H2O + Inorganic triphosphate -> H+ + Phosphate + Diphosphate | cytosol | 3.6.1.25 | bcor_RS04035 [WP_033498539_1] | -
PPC: Phosphoenolpyruvate carboxylase | CO2 + H2O + Phosphoenolpyruvate -> H+ + Oxaloacetate + Phosphate | cytosol | 4.1.1.31 | bcor_RS00240 [WP_033498609_1] | -